AGORA 1.03 Coprococcus catus GD/7: Glutamate metabolism
Organism: Coprococcus catus GD/7
7 reactions and 14 genes.

1. glutamate racemase, EC 5.1.1.3
   D-Glutamate <=> L-glutamate(1-)  (cytosol)
   Genes: g.3102.peg.2281

2. Glutamine Synthetase, EC 6.3.1.2
   ATP + L-glutamate(1-) + Ammonium => ADP + L-glutamine + H+ + phosphate  (cytosol)
   Genes: 717962.3.peg.1628 or 717962.3.peg.3108

3. glutaminase, EC 1.4.1.13, 1.4.7.1, 3.5.1.2
   L-glutamine + H2O => L-glutamate(1-) + Ammonium  (cytosol)
   Genes: g.3102.peg.2362

4. Glutamate Decarboxylase, EC 4.1.1.15
   L-glutamate(1-) + H+ => 4-Aminobutanoate + CO2  (cytosol)
   Genes: g.3102.peg.567 or g.3102.peg.2895

5. glutamate dehydrogenase (NADP), EC 1.4.1.13, 1.4.1.3, 1.4.1.4
   L-glutamate(1-) + H2O + NADP+ <=> 2-Oxoglutarate + H+ + NADPH + Ammonium  (cytosol)
   Genes: 717962.3.peg.1824

6. L-Glutamate:NADP+ oxidoreductase (transaminating)
   2 L-glutamate(1-) + NADP+ <=> 2-Oxoglutarate + L-glutamine + H+ + NADPH  (cytosol)
   Genes: (g.3102.peg.235 or g.3102.peg.2765) and (g.3102.peg.2177 or g.3102.peg.2901)

7. glutamate synthase (NADPH), EC 1.4.1.13
   2-Oxoglutarate + L-glutamine + H+ + NADPH => 2 L-glutamate(1-) + NADP+  (cytosol)
   Genes: 717962.3.peg.3137 or 717962.3.peg.3138 or 717962.3.peg.438

Genes: 717962.3.peg.1628, 717962.3.peg.3108, g.3102.peg.567, g.3102.peg.2895, 717962.3.peg.1824, g.3102.peg.2362, g.3102.peg.235, g.3102.peg.2765, g.3102.peg.2177, g.3102.peg.2901, g.3102.peg.2281, 717962.3.peg.3137, 717962.3.peg.3138, 717962.3.peg.438